AGORA2 Pseudomonas fluorescens A506: Pentose phosphate pathway
Organism: Pseudomonas fluorescens A506
25 reactions and 23 genes.
Reactions are grouped by the subsystem they have in other AGORA2 strains.

reaction | equation | compartment | EC | gene rule | PMID
Deoxyribokinase | ATP + 2-deoxy-D-ribose => 2-deoxy-D-ribose 5-phosphate(2-) + ADP + H+ | cytoplasm | 2.7.1.15 | PFLA506_RS17140 | -
Sedoheptulose 1,7-bisphosphate D-glyceraldehyde-3-phosphate-lyase | Sedoheptulose 1,7-bisphosphate <=> Dihydroxyacetone phosphate + D-Erythrose 4-phosphate | cytoplasm | 4.1.2.13 | PFLA506_RS24705 | -
Transaldolase | Glyceraldehyde 3-phosphate + Sedoheptulose 7-phosphate <=> D-Erythrose 4-phosphate + D-Fructose 6-phosphate | cytoplasm | 2.2.1.2 | PFLA506_RS07875 | -
Transketolase | D-Erythrose 4-phosphate + D-xylulose 5-phosphate(2-) <=> D-Fructose 6-phosphate + Glyceraldehyde 3-phosphate | cytoplasm | 2.2.1.1 | PFLA506_RS24730 or PFLA506_RS11715 | -
Transketolase | alpha-D-Ribose 5-phosphate + D-xylulose 5-phosphate(2-) <=> Glyceraldehyde 3-phosphate + Sedoheptulose 7-phosphate | cytoplasm | 2.2.1.1 | PFLA506_RS11715 or PFLA506_RS24730 | -
beta-D-Glucose-6-phosphateNADP+ 1-oxoreductase | beta-D-glucose 6-phosphate + NADP+ <=> 6-phospho-D-glucono-1,5-lactone + H+ + NADPH | cytoplasm | 1.1.1.49 | PFLA506_RS14875 or PFLA506_RS20485 | -
6-Phosphogluconolactonase | 6-phospho-D-glucono-1,5-lactone + H2O => 6-Phospho-D-gluconate + H+ | cytoplasm | 3.1.1.31 | PFLA506_RS20480 | -
6-phosphogluconate dehydratase | 6-Phospho-D-gluconate => 2-Dehydro-3-deoxy-D-gluconate 6-phosphate + H2O | cytoplasm | 4.2.1.12 | PFLA506_RS21105 | -
2-dehydro-3-deoxy-phosphogluconate aldolase | 2-Dehydro-3-deoxy-D-gluconate 6-phosphate => Glyceraldehyde 3-phosphate + Pyruvate | cytoplasm | 4.1.2.14 | - | -
Phosphogluconate Dehydrogenase | 6-Phospho-D-gluconate + NADP+ => CO2 + NADPH + D-ribulose 5-phosphate(2-) | cytoplasm | 1.1.1.351, 1.1.1.44 | PFLA506_RS14880 | -
Ribulose 5-Phosphate 3-Epimerase | D-ribulose 5-phosphate(2-) <=> D-xylulose 5-phosphate(2-) | cytoplasm | 5.1.3.1 | PFLA506_RS24075 | -
Ribose-5-Phosphate Isomerase | alpha-D-Ribose 5-phosphate <=> D-ribulose 5-phosphate(2-) | cytoplasm | 5.3.1.6 | PFLA506_RS25300 or PFLA506_RS11800 | -
phosphogluconate dehydrogenase, NAD-dependent | 6-Phospho-D-gluconate + NAD+ => CO2 + NADH + D-ribulose 5-phosphate(2-) | cytoplasm | - | PFLA506_RS14880 | -
glucose 6-phosphate dehydrogenase | D-Glucose 6-phosphate + NADP+ => 6-phospho-D-glucono-1,5-lactone + H+ + NADPH | cytoplasm | - | PFLA506_RS20485 or PFLA506_RS14875 | -
Glucose dehydrogenase (ubiquinone-8 as acceptor), periplasmatic | D-glucose [periplasm] + H2O [periplasm] + Ubiquinone-8 [cytoplasm] => D-gluconate [periplasm] + H+ [periplasm] + Ubiquinol-8 [cytoplasm] | several | - | - | -
beta-D-Glucose:NAD+ 1-oxoreductase | beta D-glucose + NAD+ <=> Gluconolactone + H+ + NADH | cytoplasm | 1.1.1.47 | PFLA506_RS09855 | -
D-Glucono-1,5-lactone lactonohydrolase | Gluconolactone + H2O <=> D-gluconate + H+ | cytoplasm | 3.1.1.17 | PFLA506_RS16450 | -
gluconate 2-dehydrogenase (acceptor) | FAD + D-gluconate => 2-Dehydro-D-gluconate + FADH2 | cytoplasm | 1.1.99.3 | PFLA506_RS00260 or PFLA506_RS00255 or PFLA506_RS00265 | -
gluconokinase | ATP + D-gluconate => 6-Phospho-D-gluconate + ADP + H+ | cytoplasm | 2.7.1.12 | PFLA506_RS20355 | -
beta-D-Glucose:NADP+ 1-oxoreductase | beta D-glucose + NADP+ <=> Gluconolactone + H+ + NADPH | cytoplasm | 1.1.1.47 | PFLA506_RS09855 | -
Ribokinase | ATP + D-ribose => ADP + H+ + alpha-D-Ribose 5-phosphate | cytoplasm | 2.7.1.15 | PFLA506_RS17140 | -
Phosphoribosylpyrophosphate Synthetase | ATP + alpha-D-Ribose 5-phosphate <=> AMP + H+ + 5-Phospho-alpha-D-ribose 1-diphosphate | cytoplasm | 2.7.6.1 | PFLA506_RS03575 | -
L-ribulokinase (L-ribulose) | ATP + L-Ribulose => ADP + H+ + L-Ribulose 5-phosphate | cytoplasm | 2.7.1.16 | - | -
Xylitol Dehydrogenase (D-Xyulose-Forming) | NAD+ + xylitol <=> H+ + NADH + D-xylulose | cytoplasm | 1.1.1.9 | PFLA506_RS16680 | -
Xylulokinase | ATP + D-xylulose => ADP + H+ + D-xylulose 5-phosphate(2-) | cytoplasm | 2.7.1.17 | PFLA506_RS14635 or PFLA506_RS16675 | -

Genes: PFLA506_RS00260, PFLA506_RS00255, PFLA506_RS00265, PFLA506_RS17140, PFLA506_RS21105, PFLA506_RS24705, PFLA506_RS16450, PFLA506_RS14875, PFLA506_RS20485, PFLA506_RS14880, PFLA506_RS20355, PFLA506_RS09855, PFLA506_RS20480, PFLA506_RS03575, PFLA506_RS24075, PFLA506_RS25300, PFLA506_RS11800, PFLA506_RS07875, PFLA506_RS11715, PFLA506_RS24730, PFLA506_RS14635, PFLA506_RS16675, PFLA506_RS16680